One subsystem of Escherichia_coli_str_K_12_substr_MG1655.mat&Lactobacillus_plantarum_JDM1.mat (Aruldoss-Immanuel/Community_model), a genome-scale metabolic model of Escherichia coli: 18 reactions and 21 genes.

reaction | equation | compartment | EC | gene rule | PMID
galactonate dehydratase | D-Galactonate -> 2-Dehydro-3-deoxy-D-galactonate + H2O | c org1 | - | 511145.12.peg.3815_org1 | -
2-dehydro-3-deoxygalactonokinase | 2-Dehydro-3-deoxy-D-galactonate + ATP -> 2-Dehydro-3-deoxy-D-galactonate 6-phosphate + ADP + H+ | c org1 | - | 511145.12.peg.3817_org1 | -
2-dehydro-3-deoxy-6-phosphogalactonate aldolase | 2-Dehydro-3-deoxy-D-galactonate 6-phosphate <-> Glyceraldehyde 3-phosphate + pyruvate | c org1 | - | 511145.12.peg.3816_org1 | -
Tagatose-bisphosphate aldolase | D-Tagatose 1,6-biphosphate <-> Dihydroxyacetone phosphate + Glyceraldehyde 3-phosphate | c org1 | - | 511145.12.peg.2173_org1 or 511145.12.peg.3232_org1 | -
Galactitol-1-phosphate dehydrogenase | Galactitol 1-phosphate + NAD+ <-> H+ + NADH + D-Tagatose 6-phosphate | c org1 | - | 511145.12.peg.2168_org1 | -
b-galactosidase | H2O + Lactose -> D-Galactose + D-glucose | c org1 | - | 511145.12.peg.352_org1 | -
Galactokinase | ATP + D-Galactose -> ADP + (2R,3R,4S,5R,6R)-3,4,5-trihydroxy-6-(hydroxymethyl)oxan-2-yl phosphate + H+ | c org1 | - | 511145.12.peg.783_org1 | -
Galactose-1-Phosphate Uridylyltransferase | (2R,3R,4S,5R,6R)-3,4,5-trihydroxy-6-(hydroxymethyl)oxan-2-yl phosphate + H+ + UTP <-> Diphosphate + UDP-D-galactose(2-) | c org1 | - | 511145.12.peg.785_org1 | -
UDPglucose 4-Epimerase | UDPglucose <-> UDP-D-galactose(2-) | c org1 | - | 511145.12.peg.785_org1 | -
UDPglucose-Hexose-1-Phosphate Uridylyltransferase | (2R,3R,4S,5R,6R)-3,4,5-trihydroxy-6-(hydroxymethyl)oxan-2-yl phosphate + UDPglucose <-> D-Glucose 1-phosphate + UDP-D-galactose(2-) | c org1 | - | - | -
UTP-Glucose-1-Phosphate Uridylyltransferase | D-Glucose 1-phosphate + H+ + UTP <-> Diphosphate + UDPglucose | c org1 | - | 511145.12.peg.1284_org1 or 511145.12.peg.2119_org1 | -
Galactitol-1-phosphate dehydrogenase | Galactitol 1-phosphate + NAD+ <-> H+ + NADH + D-Tagatose 6-phosphate | c org2 | - | 644042.15.peg.2930_org2 | -
b-galactosidase | H2O + Lactose -> D-Galactose + D-glucose | c org2 | - | 644042.15.peg.2861_org2 or 644042.15.peg.2875_org2 or 644042.15.peg.2874_org2 | -
Galactokinase | ATP + D-Galactose -> ADP + (2R,3R,4S,5R,6R)-3,4,5-trihydroxy-6-(hydroxymethyl)oxan-2-yl phosphate + H+ | c org2 | - | 644042.15.peg.2873_org2 | -
Galactose-1-Phosphate Uridylyltransferase | (2R,3R,4S,5R,6R)-3,4,5-trihydroxy-6-(hydroxymethyl)oxan-2-yl phosphate + H+ + UTP <-> Diphosphate + UDP-D-galactose(2-) | c org2 | - | 644042.15.peg.1559_org2 or 644042.15.peg.2871_org2 | -
UDPglucose 4-Epimerase | UDPglucose <-> UDP-D-galactose(2-) | c org2 | - | 644042.15.peg.2872_org2 or 644042.15.peg.593_org2 | -
UDPglucose-Hexose-1-Phosphate Uridylyltransferase | (2R,3R,4S,5R,6R)-3,4,5-trihydroxy-6-(hydroxymethyl)oxan-2-yl phosphate + UDPglucose <-> D-Glucose 1-phosphate + UDP-D-galactose(2-) | c org2 | - | - | -
UTP-Glucose-1-Phosphate Uridylyltransferase | D-Glucose 1-phosphate + H+ + UTP <-> Diphosphate + UDPglucose | c org2 | - | 644042.15.peg.635_org2 | -

Subsystem: Galactose metabolism